A KEGG organism pathway
Organism: Marinobacter sp. Arc7-DN-1 (Prokaryotes > Bacteria > other Gammaproteobacteria > Marinobacter)
Projected from a reference pathway through KEGG orthologs, so not all of it need apply to this organism.

## Reaction sequence 1
1) alpha-D-Glucose => alpha-D-Glucose 6-phosphate. ATP + alpha-D-Glucose <=> ADP + alpha-D-Glucose 6-phosphate (R01786, EC 2.7.1.2). Catalysed by glucokinase: D0851_04035.
2) alpha-D-Glucose 6-phosphate <=> D-Fructose 6-phosphate (R13199, EC 5.3.1.9). Catalysed by glucose-6-phosphate isomerase: D0851_15345.
3) D-Fructose 6-phosphate => D-Fructose 1,6-bisphosphate. ATP + D-Fructose 6-phosphate <=> ADP + D-Fructose 1,6-bisphosphate (R00756, EC 2.7.1.11). Catalysed by 6-phosphofructokinase 2: D0851_00180; ATP-dependent phosphofructokinase / diphosphate-dependent phosphofructokinase: D0851_17135.
4) D-Fructose 1,6-bisphosphate <=> Glycerone phosphate + D-Glyceraldehyde 3-phosphate (R01068, EC 4.1.2.13). Catalysed by fructose-bisphosphate aldolase, class I: D0851_00435; fructose-bisphosphate aldolase, class II: D0851_07900.
5) Glycerone phosphate <=> D-Glyceraldehyde 3-phosphate. D-Glyceraldehyde 3-phosphate <=> Glycerone phosphate (R01015, EC 5.3.1.1). Catalysed by triosephosphate isomerase (TIM): D0851_03960, D0851_09355.
6) D-Glyceraldehyde 3-phosphate <=> 3-Phospho-D-glyceroyl phosphate. D-Glyceraldehyde 3-phosphate + Orthophosphate + NAD+ <=> 3-Phospho-D-glyceroyl phosphate + NADH + H+ (R01061, EC 1.2.1.12, 1.2.1.59). Catalysed by glyceraldehyde 3-phosphate dehydrogenase (phosphorylating): gap (D0851_04045), D0851_04525; glyceraldehyde-3-phosphate dehydrogenase (NAD(P)+) (phosphorylating): D0851_08505. Alternatively: D-Glyceraldehyde 3-phosphate + Orthophosphate + NADP+ <=> 3-Phospho-D-glyceroyl phosphate + NADPH + H+ (R01063, EC 1.2.1.59). Catalysed by glyceraldehyde-3-phosphate dehydrogenase (NAD(P)+) (phosphorylating): D0851_08505.
7) 3-Phospho-D-glyceroyl phosphate <=> 3-Phospho-D-glycerate. ATP + 3-Phospho-D-glycerate <=> ADP + 3-Phospho-D-glyceroyl phosphate (R01512, EC 2.7.2.3). Catalysed by phosphoglycerate kinase: D0851_07905.
8) 3-Phospho-D-glycerate <=> 2-Phospho-D-glycerate. 2-Phospho-D-glycerate <=> 3-Phospho-D-glycerate (R01518, EC 5.4.2.12). Catalysed by 2,3-bisphosphoglycerate-independent phosphoglycerate mutase: D0851_09000.
9) 2-Phospho-D-glycerate <=> Phosphoenolpyruvate. 2-Phospho-D-glycerate <=> Phosphoenolpyruvate + H2O (R00658, EC 4.2.1.11). Catalysed by enolase 1/2/3: D0851_03965, D0851_19805.
10) Phosphoenolpyruvate => Pyruvate. ATP + Pyruvate <=> ADP + Phosphoenolpyruvate (R00200, EC 2.7.1.40). Catalysed by pyruvate kinase: pyk (D0851_04050).

## Reaction sequence 2
1) Pyruvate + Thiamin diphosphate => 2-(alpha-Hydroxyethyl)thiamine diphosphate. Pyruvate + Thiamin diphosphate <=> 2-(alpha-Hydroxyethyl)thiamine diphosphate + CO2 (R00014, EC 1.2.4.1). Catalysed by pyruvate dehydrogenase E1 component: aceE (D0851_09225).
2) 2-(alpha-Hydroxyethyl)thiamine diphosphate + Enzyme N6-(lipoyl)lysine <=> [Dihydrolipoyllysine-residue acetyltransferase] S-acetyldihydrolipoyllysine + Thiamin diphosphate (R03270, EC 1.2.4.1). Catalysed by pyruvate dehydrogenase E1 component: aceE.
3) [Dihydrolipoyllysine-residue acetyltransferase] S-acetyldihydrolipoyllysine <=> Acetyl-CoA + Enzyme N6-(dihydrolipoyl)lysine. Acetyl-CoA + Enzyme N6-(dihydrolipoyl)lysine <=> CoA + [Dihydrolipoyllysine-residue acetyltransferase] S-acetyldihydrolipoyllysine (R02569, EC 2.3.1.12). Catalysed by pyruvate dehydrogenase E2 component (dihydrolipoyllysine-residue acetyltransferase): aceF (D0851_09220).
- Alternative to steps 1-3: Pyruvate => Acetyl-CoA. Pyruvate + CoA + NAD+ <=> Acetyl-CoA + CO2 + NADH + H+ (R00209, EC 1.2.1.104). Catalysed by pyruvate dehydrogenase E1 component: aceE; dihydrolipoyl dehydrogenase: lpdA (D0851_00970), D0851_10290; pyruvate dehydrogenase E2 component (dihydrolipoyllysine-residue acetyltransferase): aceF. Alternatively: 2 Reduced ferredoxin + Acetyl-CoA + CO2 + 2 H+ <=> 2 Oxidized ferredoxin + Pyruvate + CoA (R01196, EC 1.2.7.1). Catalysed by pyruvate-ferredoxin/flavodoxin oxidoreductase: nifJ (D0851_10950), nifJ (D0851_18405). Alternatively: Pyruvate + CoA + Oxidized flavodoxin <=> Acetyl-CoA + CO2 + Reduced flavodoxin (R10866, EC 1.2.8.1). Catalysed by pyruvate-ferredoxin/flavodoxin oxidoreductase: nifJ.
4) Enzyme N6-(dihydrolipoyl)lysine <=> Enzyme N6-(lipoyl)lysine. Enzyme N6-(dihydrolipoyl)lysine + NAD+ <=> Enzyme N6-(lipoyl)lysine + NADH + H+ (R07618, EC 1.8.1.4). Catalysed by dihydrolipoyl dehydrogenase: lpdA, D0851_10290.

## Further reactions
- Oxaloacetate => Phosphoenolpyruvate. ATP + Oxaloacetate <=> ADP + Phosphoenolpyruvate + CO2 (R00341, EC 4.1.1.49). Catalysed by phosphoenolpyruvate carboxykinase (ATP): D0851_13300.
- beta-D-Glucose => beta-D-Glucose 6-phosphate. ATP + beta-D-Glucose <=> ADP + beta-D-Glucose 6-phosphate (R01600, EC 2.7.1.2). Catalysed by glucokinase: D0851_04035.
- alpha-D-Glucose 6-phosphate <=> beta-D-Glucose 6-phosphate (R02739, EC 5.1.3.15, 5.3.1.9). Catalysed by glucose-6-phosphate 1-epimerase: D0851_02930; glucose-6-phosphate isomerase: D0851_15345.
- alpha-D-Glucose 6-phosphate <=> beta-D-Fructose 6-phosphate (R02740, EC 5.3.1.9). Catalysed by glucose-6-phosphate isomerase: D0851_15345.
- D-Fructose 6-phosphate <=> D-Fructose 1,6-bisphosphate. Diphosphate + D-Fructose 6-phosphate <=> Orthophosphate + D-Fructose 1,6-bisphosphate (R00764, EC 2.7.1.90). Catalysed by ATP-dependent phosphofructokinase / diphosphate-dependent phosphofructokinase: D0851_17135.
- Pyruvate <=> Phosphoenolpyruvate. ATP + Pyruvate + H2O <=> AMP + Phosphoenolpyruvate + Orthophosphate (R00199, EC 2.7.9.2). Catalysed by pyruvate, water dikinase: D0851_04375.
- Acetate => Acetyl-CoA. ATP + Acetate + CoA <=> AMP + Diphosphate + Acetyl-CoA (R00235, EC 6.2.1.1). Catalysed by acetyl-CoA synthetase: acs (D0851_17815), D0851_18230.
- Acetaldehyde <=> Acetate. Acetaldehyde + NAD+ + H2O <=> Acetate + NADH + H+ (R00710, EC 1.2.1.3). Catalysed by aldehyde dehydrogenase (NAD+): D0851_01585, D0851_09905, D0851_13715.
- Acetaldehyde <=> Acetate. Acetaldehyde + NADP+ + H2O <=> Acetate + NADPH + H+ (R00711, EC 1.2.1.-). Catalysed by aldehyde dehydrogenase: D0851_09795.
- Ethanol <=> Acetaldehyde. Ethanol + NAD+ <=> Acetaldehyde + NADH + H+ (R00754, EC 1.1.1.1). Catalysed by S-(hydroxymethyl)glutathione dehydrogenase / alcohol dehydrogenase: D0851_14115.
- D-Glucose 1-phosphate <=> alpha-D-Glucose 6-phosphate (R00959, EC 5.4.2.2). Catalysed by phosphoglucomutase: D0851_02210; phosphomannomutase / phosphoglucomutase: D0851_10595.
- Ethanol <=> Acetaldehyde. Ethanol + 2 Ferricytochrome c <=> 2 Ferrocytochrome c + Acetaldehyde + 2 H+ (R05198, EC 1.1.2.8). Catalysed by alcohol dehydrogenase (cytochrome c): D0851_09845.

Name of this pathway: Glycolysis / Gluconeogenesis - Marinobacter sp. Arc7-DN-1
KEGG pathway mara00010
Class: Metabolism > Carbohydrate metabolism

Glycolysis is the process of converting glucose into pyruvate and generating small amounts of ATP (energy) and NADH (reducing power). It is a central pathway that produces important precursor metabolites: six-carbon compounds of glucose-6P and fructose-6P and three-carbon compounds of glycerone-P, glyceraldehyde-3P, glycerate-3P, phosphoenolpyruvate, and pyruvate. Acetyl-CoA, another important precursor metabolite, is produced by oxidative decarboxylation of pyruvate. When the enzyme genes of this pathway are examined in completely sequenced genomes, the reaction steps of three-carbon compounds from glycerone-P to pyruvate form a conserved core module, which is found in almost all organisms and which sometimes contains operon structures in bacterial genomes. Gluconeogenesis is a synthesis pathway of glucose from noncarbohydrate precursors. It is essentially a reversal of glycolysis with minor variations of alternative paths.

## Modules complete in this genome
- Glycolysis, core module involving three-carbon compounds (M00002)
- Glycolysis (Embden-Meyerhof pathway), glucose => pyruvate (M00001)
- Pyruvate oxidation, pyruvate => acetyl-CoA (M00307)
